Propanoate metabolism in Campylobacter jejuni subsp. jejuni 00-2426
Subsystem of 1380767.3 (emmamglass/Bacterial_Pathogens_GENRE_Database), a genome-scale metabolic model of Campylobacter jejuni subsp. jejuni 00-2426. It holds 8 reactions and 8 genes.
The model file names no subsystems; reactions are grouped by the subsystem or pathway that their identifiers have in BiGG, VMH, KEGG or MetaCyc, so a group may be only a fragment of its pathway.
Identifiers like cjeu:N565_00716 are KEGG genes, often of other species, which seem to stand in for this genome's matching genes.

reaction | equation | compartment | EC | gene rule | PMID
rxn35418_c: ATP:propanoate adenyltransferase | Propionate + ATP => Propionyladenylate + PPi | cytosol | 6.2.1.1, 6.2.1.17 | cje:Cj1537c | -
rxn35424_c: Propionyladenylate:Coa Propionyltransferase | CoA + Propionyladenylate <=> AMP + H+ + Propionyl-CoA | cytosol | 6.2.1.1, 6.2.1.17 | cje:Cj1537c | -
rxn28107_c: PTAALT-RXN | Phosphate + Propionyl-CoA <=> CoA + Propionyl phosphate | cytosol | 2.3.1.-, 2.3.1.222, 2.3.1.8 | cjeu:N565_00716 or cju:C8J_0656 | -
rxn28091_c: ATP:propanoate phosphotransferase | ATP + Propionate <=> Propionyl phosphate + ADP | cytosol | 2.7.2.1, 2.7.2.15 | cjp:A911_03355 | -
rxn33492_c: 2-Hydroxybutane-1,2,3-tricarboxylate hydro-lyase | 2-Methylcitrate <=> H2O + cis-2-Methylaconitate | cytosol | 4.2.1.79 | ape:APE_2147.1 | -
rxn33789_c: 2-Methylisocitrate Dehydratase | cis-2-Methylaconitate + H2O <=> Methylisocitrate | cytosol | 4.2.1.99 | cje:Cj0835c | -
rxn33042_c: 1-Aminocyclopropane-1-Carboxylate Deaminase | 1-Aminocyclopropane-1-carboxylate + H2O <=> NH3 + 2-Oxobutyrate | cytosol | 3.5.99.7, 4.1.99.4- | cje:Cj0600 | -
rxn00741_c: 2-Hydroxybutyrate:NAD+ oxidoreductase | 2-Hydroxybutyrate + NAD <=> NADH + H+ + 2-Oxobutyrate | cytosol | 1.1.1.27 | cjej:N564_01129 | -